# Arginine and proline metabolism - Chlamydia trachomatis E/SW3
KEGG pathway ces00330
Organism: Chlamydia trachomatis E/SW3 (Prokaryotes > Bacteria > Chlamydiota > Chlamydia)
Genes are placed on KEGG's reference pathway by orthology. The organism may not use every step.
Class: Metabolism > Amino acid metabolism

Reactions
L-Arginine => Agmatine. L-Arginine <=> Agmatine + CO2 (R00566, EC 4.1.1.19). Catalysed by arginine decarboxylase: ESW3_3781.
L-erythro-4-Hydroxyglutamate => (4R)-4-Hydroxy-2-oxoglutarate. L-erythro-4-Hydroxyglutamate + 2-Oxoglutarate <=> (4R)-4-Hydroxy-2-oxoglutarate + L-Glutamate (R05052, EC 2.6.1.1). Catalysed by aspartate aminotransferase: aspC (ESW3_6481).
